# Xylene degradation - Plantactinospora sp. BC1
KEGG pathway plab00622
Organism: Plantactinospora sp. BC1 (Prokaryotes > Bacteria > Actinomycetota > Plantactinospora)
The steps and any description are KEGG's general ones. This genome's genes are matched to them by orthology.
Class: Metabolism > Xenobiotics biodegradation and metabolism

Xylene degradation, xylene => methylbenzoate (module M00537, partly present):
Step 1: p-Xylene => 4-Methylbenzyl alcohol. Reaction R05288. No gene is listed for this step.
Step 2: 4-Methylbenzyl alcohol => p-Tolualdehyde. 4-Methylbenzyl alcohol + NAD+ <=> p-Tolualdehyde + NADH + H+ (R05282, EC 1.1.1.90). Catalysed by aryl-alcohol dehydrogenase: C6361_22130.
Step 3: p-Tolualdehyde => Toluate. p-Tolualdehyde + NADP+ + H2O <=> Toluate + NADPH + H+ (R05289, EC 1.2.1.28). Catalysed by benzaldehyde dehydrogenase (NAD): C6361_06520.
Step 4: New starting compound: o-Xylene => 2-Methylbenzyl alcohol. Reaction R05442. No gene is listed for this step.
Step 5: 2-Methylbenzyl alcohol => 2-Methylbenzaldehyde. 2-Methylbenzyl alcohol + NAD+ <=> 2-Methylbenzaldehyde + NADH + H+ (R05348, EC 1.1.1.90). Catalysed by aryl-alcohol dehydrogenase: C6361_22130.
Step 6: 2-Methylbenzaldehyde => o-Toluate. 2-Methylbenzaldehyde + NADP+ + H2O <=> o-Toluate + NADPH + H+ (R05663, EC 1.2.1.28). Catalysed by benzaldehyde dehydrogenase (NAD): C6361_06520.
Step 7: New starting compound: m-Xylene => 3-Methylbenzyl alcohol. Reaction R05443. No gene is listed for this step.
Step 8: 3-Methylbenzyl alcohol => 3-Methylbenzaldehyde. 3-Methylbenzyl alcohol + NAD+ <=> 3-Methylbenzaldehyde + NADH + H+ (R05347, EC 1.1.1.90). Catalysed by aryl-alcohol dehydrogenase: C6361_22130.
Step 9: 3-Methylbenzaldehyde => m-Methylbenzoate. 3-Methylbenzaldehyde + NADP+ + H2O <=> m-Methylbenzoate + NADPH + H+ (R05664, EC 1.2.1.28). Catalysed by benzaldehyde dehydrogenase (NAD): C6361_06520.
